Glycolysis / Gluconeogenesis in Aeromonas hydrophila subsp. hydrophila (strain ATCC 7966 / NCIB 9240)
Subsystem of Path2Models BMID000000141012, a genome-scale metabolic model of Aeromonas hydrophila subsp. hydrophila (strain ATCC 7966 / NCIB 9240). It holds 44 reactions and 52 genes.
The model assigns no subsystems; reactions are grouped by the KEGG pathway of their KEGG reaction, so a group may be only a fragment of its pathway. Arrows are two-way because the pipeline did not curate directions.

- D-fructofuranose 1,6-bisphosphate(4-) ⇌ D-glyceraldehyde 3-phosphate + glycerone phosphate in the intracellular. D-fructose-1,6-bisphosphate D-glyceraldehyde-3-phosphate-lyase (glycerone-phosphate-forming) (EC 4.1.2.13), encoded by fbaA. KEGG R01068, R01070.
- H(+) + NADH(2-) + 3-phosphonato-D-glyceroyl phosphate(4-) ⇌ D-glyceraldehyde 3-phosphate + NAD(+) + phosphate in the intracellular. D-glyceraldehyde-3-phosphate:NAD+ oxidoreductase (phosphorylating) (EC 1.2.1.12, 1.2.1.13, 1.2.1.59), encoded by AHA_RS17000 or gap. KEGG R01061.
- glycerone phosphate ⇌ D-glyceraldehyde 3-phosphate in the intracellular. D-glyceraldehyde-3-phosphate aldose-ketose-isomerase (EC 5.3.1.1), encoded by tpiA or tpiA. KEGG R01015.
- H(+) + 3-phosphonato-D-glyceroyl phosphate(4-) + NADPH ⇌ NADP(+) + D-glyceraldehyde 3-phosphate + phosphate in the intracellular. D-glyceraldehyde-3-phosphate:NADP+ oxidoreductase (phosphorylating) (EC 1.2.1.13, 1.2.1.59), encoded by AHA_RS17000 or gap. KEGG R01063.
- H2O + NADP(+) + acetaldehyde ⇌ 2 H(+) + acetate + NADPH in the intracellular. Acetaldehyde:NADP+ oxidoreductase (EC 1.2.1.3, 1.2.1.4, 1.2.1.5), encoded by exaC. KEGG R00711.
- H2O + acetaldehyde + NAD(+) ⇌ 2 H(+) + NADH(2-) + acetate in the intracellular. Acetaldehyde:NAD+ oxidoreductase (EC 1.17.1.4, 1.2.1.18, 1.2.1.19, 1.2.1.21, 1.2.1.22, 1.2.1.24, 1.2.1.28, 1.2.1.3, 1.2.1.31, 1.2.1.32, 1.2.1.36, 1.2.1.39, 1.2.1.41, 1.2.1.46, 1.2.1.47, 1.2.1.48, 1.2.1.5, 1.2.1.69, 1.2.1.8, 1.5.1.12), encoded by exaC. KEGG R00710.
- diphosphate(3-) + AMP + acetyl-CoA(4-) ⇌ CoA + acetate + ATP in the intracellular. Acetate:CoA ligase (AMP-forming) (EC 6.2.1.1), encoded by acs. KEGG R00235.
- CoA + acetate + ATP ⇌ acetyl-CoA(4-) + ADP + phosphate in the intracellular. Acetate:CoA ligase (ADP-forming) (EC 6.2.1.13), encoded by acs. KEGG R00229.
- dihydrolipoylprotein + acetyl-CoA(4-) ⇌ CoA + [Dihydrolipoyllysine-residue acetyltransferase] S-acetyldihydrolipoyllysine in the intracellular. acetyl-CoA:enzyme N6-(dihydrolipoyl)lysine S-acetyltransferase (EC 2.3.1.12), encoded by AHA_RS14480 or aceF or AHA_RS14485 or pdhA or lpdA or aceE. KEGG R02569.
- H(+) + [Dihydrolipoyllysine-residue acetyltransferase] S-acetyldihydrolipoyllysine + Thiamine diphosphate ⇌ 2-Hydroxyethyl-ThPP + Enzyme N6-(lipoyl)lysine in the intracellular. R03270 (EC 1.2.4.1), encoded by AHA_RS14485 or pdhA or aceE or AHA_RS14480 or lpdA or aceF. KEGG R03270.
- H(+) + H(+) + pyruvate + Thiamine diphosphate ⇌ CO(2) + 2-Hydroxyethyl-ThPP in the intracellular. pyruvate:thiamin diphosphate acetaldehydetransferase (decarboxylating) (EC 1.2.4.1, 2.2.1.6, 4.1.1.1), encoded by AHA_RS14485 or pdhA or aceE or AHA_RS04470 or ilvN or alsS or ilvG or AHA_RS14480 or lpdA or aceF. KEGG R00014.
- CO(2) + ADP + phosphoenolpyruvate ⇌ ATP + oxaloacetate in the intracellular. ATP:oxaloacetate carboxy-lyase (transphosphorylating;phosphoenolpyruvate-forming) (EC 4.1.1.49), encoded by pckA or ppc. KEGG R00341.
- H(+) + oxaloacetate + GTP ⇌ CO(2) + GDP(2-) + phosphoenolpyruvate in the intracellular. GTP:oxaloacetate carboxy-lyase (adding GTP;phosphoenolpyruvate-forming) (EC 4.1.1.32), encoded by pckA or ppc. KEGG R00431.
- H(+) + CO(2) + reduced ferredoxin + acetyl-CoA(4-) ⇌ CoA + oxidized ferredoxin + pyruvate in the intracellular. pyruvate:ferredoxin 2-oxidoreductase (CoA-acetylating) (EC 1.2.7.-, 1.2.7.1), encoded by cutC or pflB or AHA_RS14435 or AHA_RS14480 or AHA_RS14485 or pdhA or lpdA or aceF or aceE or nifJ or nifJ. KEGG R01196.
- pyruvate + ATP ⇌ H(+) + ADP + phosphoenolpyruvate in the intracellular. ATP:pyruvate 2-O-phosphotransferase (EC 2.7.1.40), encoded by pyk or pyk or pykF or ndk or ppsA. KEGG R00200.
- H2O + phosphoenolpyruvate ⇌ 2-phospho-D-glycerate in the intracellular. 2-phospho-D-glycerate hydro-lyase (phosphoenolpyruvate-forming) (EC 4.2.1.11), encoded by eno. KEGG R00658.
- 3-phospho-D-glycerate ⇌ 2-phospho-D-glycerate in the intracellular. 2-Phospho-D-glycerate 2,3-phosphomutase (EC 5.4.2.1, 5.4.2.4), encoded by gpmM or AHA_RS08160 or AHA_RS11925. KEGG R01518.
- H(+) + CO(2) + phosphoenolpyruvate + IDP ⇌ ITP(3-) + oxaloacetate in the intracellular. ITP:oxaloacetate carboxy-lyase (adding ITP; phosphoenolpyruvate-forming) (EC 4.1.1.32, 4.1.1.49), encoded by pckA or ppc. KEGG R00726.
- H(+) + NADH(2-) + Enzyme N6-(lipoyl)lysine ⇌ dihydrolipoylprotein + NAD(+) in the intracellular. enzyme N6-(dihydrolipoyl)lysine:NAD+ oxidoreductase (EC 1.8.1.4), encoded by lpdA or sucA or odhB or AHA_RS14480 or AHA_RS14485 or pdhA or aceF or aceE. KEGG R07618.
- H(+) + NADH(2-) + acetaldehyde ⇌ ethanol + NAD(+) in the intracellular. ethanol:NAD+ oxidoreductase (EC 1.1.1.1, 1.1.1.6, 1.1.1.71, 1.1.1.78), encoded by AHA_RS01065 or AHA_RS06700 or yiaY or adhE. KEGG R00754.
- H(+) + NADPH + acetaldehyde ⇌ ethanol + NADP(+) in the intracellular. Ethanol:NADP+ oxidoreductase (EC 1.1.1.1, 1.1.1.184, 1.1.1.191, 1.1.1.2, 1.1.1.21, 1.1.1.215, 1.1.1.263, 1.1.1.265, 1.1.1.283, 1.1.1.71, 1.1.1.72, 1.1.1.79, 1.1.1.91), encoded by AHA_RS01065 or AHA_RS06700 or yiaY or adhE. KEGG R00746.
- 2 H(+) + 2 ferrocytochrome c + acetaldehyde ⇌ 2 ferricytochrome c + ethanol in the intracellular. ethanol:cytochrome c oxidoreductase (EC 1.1.2.8), encoded by AHA_RS01065 or AHA_RS06700 or yiaY or adhE. KEGG R05198.
- 2 H(+) + 2 a reduced cytochrome cL + acetaldehyde ⇌ ethanol + 2 Cytochrome cL in the intracellular. ethanol:cytochrome c oxidoreductase (EC 1.1.2.7), encoded by AHA_RS01065 or AHA_RS06700 or yiaY or adhE. KEGG R09127.
- H(+) + D-fructofuranose 1,6-bisphosphate(4-) + ADP ⇌ ATP + beta-D-fructofuranose 6-phosphate(2-) in the intracellular. ATP:D-fructose-6-phosphate 1-phosphotransferase (EC 2.7.1.11), encoded by pfkA or glpX or fbp. KEGG R00756, R04779.
- H2O + D-fructofuranose 1,6-bisphosphate(4-) ⇌ beta-D-fructofuranose 6-phosphate(2-) + phosphate in the intracellular. D-Fructose-1,6-bisphosphate 1-phosphohydrolase (EC 3.1.3.11), encoded by glpX or fbp or pfkA. KEGG R00762, R04780.
- beta-D-fructofuranose 6-phosphate(2-) ⇌ alpha-D-glucose 6-phosphate(2-) in the intracellular. alpha-D-Glucose 6-phosphate ketol-isomerase (EC 5.3.1.9), encoded by pgi or AHA_RS11850. KEGG R02740.
- 2 H(+) + alpha-D-glucose 6-phosphate(2-) + Protein histidine ⇌ D-glucopyranose + Protein N(pi)-phospho-L-histidine in the intracellular. Protein-N(pai)-phosphohistidine:sugar N(pai)-phosphotransferase (EC 2.7.1.69), encoded by ptsG or malX or crr. KEGG R02738.
- 2 H(+) + arbutin 6-phosphate + Protein histidine ⇌ hydroquinone O-beta-D-glucopyranoside + Protein N(pi)-phospho-L-histidine in the intracellular. Protein-N(pai)-phosphohistidine:sugar N(pai)-phosphotransferase (EC 2.7.1.69), encoded by AHA_RS00580 or crr. KEGG R05132.
- 2 H(+) + salicin-6-phosphate + Protein histidine ⇌ salicin + Protein N(pi)-phospho-L-histidine in the intracellular. Protein-N(pai)-phosphohistidine:sugar N(pai)-phosphotransferase (EC 2.7.1.69), encoded by crr. KEGG R04394.
- alpha-D-glucose 6-phosphate(2-) ⇌ alpha-D-glucose 1-phosphate(2-) in the intracellular. alpha-D-Glucose 1-phosphate 1,6-phosphomutase (EC 5.4.2.10, 5.4.2.2, 5.4.2.5, 5.4.2.6, 5.4.2.8), encoded by pgm. KEGG R00959.
- alpha-D-glucose 6-phosphate(2-) ⇌ beta-D-glucose 6-phosphate(2-) in the intracellular. alpha-D-Glucose 6-phosphate ketol-isomerase (EC 5.1.3.15, 5.3.1.9), encoded by pgi or AHA_RS11850 or AHA_RS18285. KEGG R02739.
- beta-D-fructofuranose 6-phosphate(2-) ⇌ beta-D-glucose 6-phosphate(2-) in the intracellular. D-glucose-6-phosphate aldose-ketose-isomerase (EC 5.3.1.9), encoded by pgi or AHA_RS11850. KEGG R00771, R03321.
- H(+) + beta-D-glucose 6-phosphate(2-) + ADP ⇌ beta-D-glucose + ATP in the intracellular. ATP:beta-D-glucose 6-phosphotransferase (EC 2.7.1.1, 2.7.1.2), encoded by glk or ppgK. KEGG R01600.
- beta-D-glucose ⇌ alpha-D-glucose in the intracellular. D-glucose 1-epimerase (EC 5.1.3.3), encoded by galM. KEGG R01602.
- H(+) + alpha-D-glucose 6-phosphate(2-) + ADP ⇌ ATP + alpha-D-glucose in the intracellular. ATP:alpha-D-glucose 6-phosphotransferase (EC 2.7.1.1, 2.7.1.2), encoded by glk or ppgK. KEGG R01786.
- an oligophosphate + alpha-D-glucose ⇌ an oligophosphate + alpha-D-glucose 6-phosphate(2-) in the intracellular. Polyphosphate:D-glucose 6-phosphotransferase (EC 2.7.1.63), encoded by ppgK or glk. KEGG R02189.
- beta-D-glucose + an oligophosphate ⇌ an oligophosphate + beta-D-glucose 6-phosphate(2-) in the intracellular. Polyphosphate:D-glucose 6-phosphotransferase (EC 2.7.1.63), encoded by ppgK or glk. KEGG R02187.
- H2O + arbutin 6-phosphate ⇌ hydroquinone + beta-D-glucose 6-phosphate(2-) in the intracellular. Arbutin 6-phosphate glucohydrolase (EC 3.2.1.86), encoded by AHA_RS10600. KEGG R05133.
- H2O + salicin-6-phosphate ⇌ salicyl alcohol + beta-D-glucose 6-phosphate(2-) in the intracellular. Salicin 6-phosphate glucohydrolase (EC 3.2.1.86), encoded by AHA_RS10600. KEGG R05134.
- H(+) + AMP + beta-D-glucose 6-phosphate(2-) ⇌ beta-D-glucose + ADP in the intracellular. ADP:D-glucose 6-phosphotransferase (EC 2.7.1.147), encoded by ppgK or glk. KEGG R09086.
- H2O + alpha-D-glucose 6-phosphate(2-) ⇌ phosphate + alpha-D-glucose in the intracellular. alpha-D-Glucose 6-phosphate phosphohydrolase (EC 3.1.3.9), encoded by ppgK or glk. KEGG R01788.
- H(+) + AMP + alpha-D-glucose 6-phosphate(2-) ⇌ ADP + alpha-D-glucose in the intracellular. ADP:D-glucose 6-phosphotransferase (EC 2.7.1.147), encoded by ppgK or glk. KEGG R09085.
- H(+) + AMP + D-fructofuranose 1,6-bisphosphate(4-) ⇌ ADP + beta-D-fructofuranose 6-phosphate(2-) in the intracellular. ADP:D-fructose-6-phosphate 1-phosphotransferase (EC 2.7.1.146), encoded by glpX or fbp or pfkA. KEGG R05805, R09084.
- 3-phosphonato-D-glyceroyl phosphate(4-) + ADP ⇌ 3-phospho-D-glycerate + ATP in the intracellular. ATP:3-phospho-D-glycerate 1-phosphotransferase (EC 2.7.2.3), encoded by AHA_RS03940. KEGG R01512.